One subsystem of Path2Models BMID000000142233, a genome-scale metabolic model of Escherichia coli O150:H5 (strain SE15): 20 reactions and 54 genes.
The model assigns no subsystems; reactions are grouped by the KEGG pathway of their KEGG reaction, so a group may be only a fragment of its pathway. Arrows are two-way because the pipeline did not curate directions.

1. D-fructose-1,6-bisphosphate D-glyceraldehyde-3-phosphate-lyase (glycerone-phosphate-forming), EC 4.1.2.13
   D-fructofuranose 1,6-bisphosphate(4-) <=> D-glyceraldehyde 3-phosphate + glycerone phosphate  (intracellular)
   Genes: ECSF_1979 or ECSF_2717 or ECSF_3494 or ECSF_3495 or MetaCyc_GIA0_1664_MONOMER or MetaCyc_GIA0_2017_MONOMER or MetaCyc_GIA0_2587_MONOMER or MetaCyc_GIA0_2776_MONOMER or MetaCyc_GIA0_3377_MONOMER or MetaCyc_GIA0_3565_MONOMER or MetaCyc_GIA0_3566_MONOMER or MetaCyc_GIA0_3817_MONOMER

2. D-glyceraldehyde-3-phosphate:NAD+ oxidoreductase (phosphorylating), EC 1.2.1.12, 1.2.1.13, 1.2.1.59
   H(+) + NADH(2-) + 3-phosphonato-D-glyceroyl phosphate(4-) <=> D-glyceraldehyde 3-phosphate + NAD(+) + phosphate  (intracellular)
   Genes: ECSF_1344 or ECSF_1640

3. D-glyceraldehyde-3-phosphate aldose-ketose-isomerase, EC 5.3.1.1
   glycerone phosphate <=> D-glyceraldehyde 3-phosphate  (intracellular)
   Genes: ECSF_3779 or MetaCyc_GIA0_3864_MONOMER

4. Sedoheptulose-7-phosphate:D-glyceraldehyde-3-phosphate glycolaldehyde transferase, EC 2.2.1.1
   sedoheptulose 7-phosphate(2-) + D-glyceraldehyde 3-phosphate <=> D-xylulose 5-phosphate(2-) + D-ribose 5-phosphate  (intracellular)
   Genes: ECSF_0521 or ECSF_0522 or ECSF_2317 or ECSF_2733 or ECSF_3672 or MetaCyc_GIA0_2792_MONOMER or MetaCyc_GIA0_3753_MONOMER

5. D-ribose-5-phosphate aldose-ketose-isomerase, EC 5.3.1.20, 5.3.1.6
   D-ribulose 5-phosphate(2-) <=> D-ribose 5-phosphate  (intracellular)
   Genes: ECSF_2707 or ECSF_3971 or MetaCyc_GIA0_2766_MONOMER or MetaCyc_GIA0_4069_MONOMER

6. D-Ribulose-5-phosphate 3-epimerase, EC 5.1.3.1
   D-xylulose 5-phosphate(2-) <=> D-ribulose 5-phosphate(2-)  (intracellular)
   Genes: ECSF_3207 or MetaCyc_GIA0_3277_MONOMER or MetaCyc_GIA0_4336_MONOMER

7. ATP:D-ribulose-5-phosphate 1-phosphotransferase, EC 2.7.1.19
   H(+) + D-ribulose 1,5-bisphosphate(4-) + ADP <=> D-ribulose 5-phosphate(2-) + ATP  (intracellular)
   Genes: ECSF_3182 or MetaCyc_GIA0_3252_MONOMER

8. D-Fructose 6-phosphate:D-glyceraldehyde-3-phosphate glycolaldehyde transferase, EC 2.2.1.1
   D-xylulose 5-phosphate(2-) + D-erythrose 4-phosphate(2-) <=> D-glyceraldehyde 3-phosphate + beta-D-fructofuranose 6-phosphate(2-)  (intracellular)
   Genes: ECSF_0521 or ECSF_0522 or ECSF_2317 or ECSF_2733 or ECSF_3672 or MetaCyc_GIA0_2792_MONOMER or MetaCyc_GIA0_3753_MONOMER

9. D-glyceraldehyde-3-phosphate:NADP+ oxidoreductase (phosphorylating), EC 1.2.1.13, 1.2.1.59
   H(+) + 3-phosphonato-D-glyceroyl phosphate(4-) + NADPH <=> NADP(+) + D-glyceraldehyde 3-phosphate + phosphate  (intracellular)
   Genes: ECSF_1344 or ECSF_1640 or MetaCyc_GIA0_1372_MONOMER or MetaCyc_GIA0_1670_MONOMER

10. (S)-Malate:NADP+ oxidoreductase(oxaloacetate-decarboxylating), EC 1.1.1.38, 1.1.1.39, 1.1.1.40, 4.1.1.3
   CO(2) + pyruvate + NADPH <=> NADP(+) + (S)-malate  (intracellular)
   Genes: ECSF_2315 or MetaCyc_GIA0_2908_MONOMER or MetaCyc_GIA0_3123_MONOMER

11. (S)-malate:NAD+ oxidoreductase, EC 1.1.1.299, 1.1.1.37, 1.1.1.38
   H(+) + NADH(2-) + oxaloacetate <=> NAD(+) + (S)-malate  (intracellular)
   Genes: ECSF_3060 or MetaCyc_GIA0_1422_MONOMER

12. (S)-malate:NAD+ oxidoreductase (decarboxylating), EC 1.1.1.38, 1.1.1.39, 1.1.1.40, 4.1.1.3
   NAD(+) + (S)-malate <=> NADH(2-) + CO(2) + pyruvate  (intracellular)
   Genes: ECSF_1394 or ECSF_2315 or MetaCyc_GIA0_2908_MONOMER or MetaCyc_GIA0_3123_MONOMER

13. ATP:oxaloacetate carboxy-lyase (transphosphorylating;phosphoenolpyruvate-forming), EC 4.1.1.49
   CO(2) + ADP + phosphoenolpyruvate <=> ATP + oxaloacetate  (intracellular)
   Genes: ECSF_3225 or ECSF_3817 or MetaCyc_GIA0_3295_MONOMER or MetaCyc_GIA0_3902_MONOMER

14. phosphate:oxaloacetate carboxy-lyase (adding phosphate;phosphoenolpyruvate-forming), EC 4.1.1.31
   H(+) + oxaloacetate + phosphate <=> CO(2) + H2O + phosphoenolpyruvate  (intracellular)
   Genes: ECSF_3817 or ECSF_3225

15. (S)-malate:NADP+ oxidoreductase, EC 1.1.1.299, 1.1.1.82
   H(+) + oxaloacetate + NADPH <=> NADP(+) + (S)-malate  (intracellular)
   Genes: ECSF_3060 or MetaCyc_GIA0_2361_MONOMER or MetaCyc_GIA0_2908_MONOMER or MetaCyc_GIA0_3123_MONOMER

16. L-Aspartate:2-oxoglutarate aminotransferase, EC 2.6.1.1
   oxaloacetate + L-glutamate <=> 2-oxoglutarate + L-aspartate(1-)  (intracellular)
   Genes: ECSF_2167 or MetaCyc_GIA0_873_MONOMER

17. L-Alanine:2-oxoglutarate aminotransferase, EC 2.6.1.2
   pyruvate + L-glutamate <=> 2-oxoglutarate + L-alanine zwitterion  (intracellular)
   Genes: ECSF_2167

18. D-Fructose-1,6-bisphosphate 1-phosphohydrolase, EC 3.1.3.11
   H2O + D-fructofuranose 1,6-bisphosphate(4-) <=> beta-D-fructofuranose 6-phosphate(2-) + phosphate  (intracellular)
   Genes: ECSF_3785 or ECSF_4121 or ECSF_1585 or ECSF_3776 or MetaCyc_GIA0_4223_MONOMER

19. Sedoheptulose 1,7-bisphosphate D-glyceraldehyde-3-phosphate-lyase, EC 4.1.2.-, 4.1.2.13
   D-erythrose 4-phosphate(2-) + glycerone phosphate <=> sedoheptulose 1,7-bisphosphate(4-)  (intracellular)
   Genes: ECSF_1979 or ECSF_2717 or ECSF_3494 or ECSF_3495

20. ATP:3-phospho-D-glycerate 1-phosphotransferase, EC 2.7.2.3
   3-phosphonato-D-glyceroyl phosphate(4-) + ADP <=> 3-phospho-D-glycerate + ATP  (intracellular)
   Genes: ECSF_2718 or MetaCyc_GIA0_2777_MONOMER

Subsystem: Carbon fixation in photosynthetic organisms